Sulfur cycle - Phocaeicola dorei HS1_L_1_B_010
KEGG pathway bdo01320
Organism: Phocaeicola dorei HS1_L_1_B_010 (Prokaryotes > Bacteria > Bacteroidota > Phocaeicola)
The steps and any description are KEGG's general ones. This genome's genes are matched to them by orthology.
Class: Pathway map

Sulfur is one of the six most common chemical elements CHNOPS that constitute living organisms. This map shows a biogeochemical cycle of sulfur compounds and how different microorganisms are responsible for chemical transformations under different environments including atmospheric, hydrospheric and lithospheric environments. Details of chemical reactions and responsible enzymes are shown in map00920 for Sulfur metabolism. Here chemical transformations are represented by KEGG modules, including sulfur reduction from elemental sulfur to hydrogen sulfide by sulfur-reducing bacteria and archaea, sulfide oxidation from hydrogen sulfide to elemental sulfur by sulfur-oxidizing phototrophs, sulfur oxidataion from thiosulfate to sulfate by sulfur-oxidizing chemotrophs, dissimilatory sulfate reduction by sulfate-reducing bacteria and archaea, and assimilatory sulfate reduction by both prokaryotes and eukaryotes excluding animals.

Reactions
  Sulfate => Adenylyl sulfate. ATP + Sulfate <=> Diphosphate + Adenylyl sulfate (R00529, EC 2.7.7.4). Catalysed by sulfate adenylyltransferase subunit 1: EL88_21500; sulfate adenylyltransferase subunit 2: EL88_21505.
  Adenylyl sulfate => 3'-Phosphoadenylyl sulfate. ATP + Adenylyl sulfate <=> ADP + 3'-Phosphoadenylyl sulfate (R00509, EC 2.7.1.25). Catalysed by adenylylsulfate kinase: EL88_21510.
  Hydrogen sulfide => L-Cysteine. O-Acetyl-L-serine + Hydrogen sulfide <=> L-Cysteine + Acetate (R00897, EC 2.5.1.47). Catalysed by cysteine synthase: EL88_21430.

Modules complete in this genome
  Cysteine biosynthesis, serine => cysteine (M00021)
